Nicotinate and nicotinamide metabolism in Pseudomonas aeruginosa UCBPP-PA14
Subsystem of oxidative_stress_state (tracykuper/mimics), a genome-scale metabolic model of Pseudomonas aeruginosa UCBPP-PA14. It holds 3 reactions and 4 genes.

1. NAD(P) transhydrogenase, EC 1.6.1.1
   NADH + NADP + 2 H+ ⇌ NAD + NADPH + 2 H+  (default)
   Genes: PA14_02450 and pntB
   MetaNetX MNXR5035
   Note: *JAB 06/25/14 - correct cofactors

2. NAD kinase, EC 2.7.1.23
   ATP + NAD ⇌ NADP + ADP  (default)
   Genes: PA14_24220
   Rhea 18629, 18630; KEGG R00104; MetaNetX MNXR3759

3. Nicotinate-nucleotide adenylyltransferase, EC 2.7.7.1, 2.7.7.18
   ATP + Nicotinate ribonucleotide → PPi + Deamido-NAD  (default)
   Genes: nadD
   Rhea 22860, 22861; KEGG R03005; MetaNetX MNXR3836